Biosynthesis of type II polyketide backbone in Nocardia veterana NBRC 100344
Subsystem of 1206743.4 (emmamglass/ProbioticsAndWomensHealth), a genome-scale metabolic model of Nocardia veterana NBRC 100344. It holds 5 reactions and 6 genes.
The model file names no subsystems; reactions are grouped by the subsystem or pathway that their identifiers have in BiGG, VMH, KEGG or MetaCyc, so a group may be only a fragment of its pathway.
Gene identifiers with a prefix, such as msal:DSM43276_02541, appear to be sequence matches in KEGG and can belong to other species.

1. R09259 (rxn16119_c)
   3,5,7,9,11,13,15-Heptaoxo-hexadecanoyl-[acp] <-> 7,9,12-Octaketide intermediate 1  (cytosol)
   Genes: msal:DSM43276_02541 or scya:EJ357_29970 or msal:DSM43276_02543

2. R09262 (rxn16122_c), EC 1.1.1.-
   NADPH + H+ + 7,9,12-Octaketide intermediate 1 <-> 7,9,12-Octaketide intermediate 2 + NADP  (cytosol)
   Genes: tfu:Tfu_1221 or msao:MYCSP_12660

3. R09265 (rxn16125_c), EC 4.2.1.-
   7,9,12-Octaketide intermediate 2 <-> 7,9,12-Octaketide intermediate 3 + 2 H2O  (cytosol)
   Genes: salj:SMD11_0678

4. R09264 (rxn16124_c), EC 1.1.1.-
   7,9,12-Decaketide intermediate 4 + NADPH + H+ <-> 7,9,12-Decaketide intermediate 5 + NADP  (cytosol)
   Genes: tfu:Tfu_1221 or msao:MYCSP_12660

5. R09263 (rxn16123_c), EC 1.1.1.-
   7,9,12-Decaketide intermediate 1 + NADPH + H+ <-> 7,9,12-Decaketide intermediate 2 + NADP  (cytosol)
   Genes: tfu:Tfu_1221 or msao:MYCSP_12660

Genes: msal:DSM43276_02541, scya:EJ357_29970, msal:DSM43276_02543, tfu:Tfu_1221, msao:MYCSP_12660, salj:SMD11_0678